One subsystem of SRR9275430.asm1 (Gibbons-Lab/2021_microbiome_course_data), a genome-scale metabolic model of an organism or community that the file does not name: 3 reactions and 4 genes.
The model file names no subsystems; reactions are grouped by the subsystem or pathway that their identifiers have in BiGG, VMH, KEGG or MetaCyc, so a group may be only a fragment of its pathway.

reaction | equation | compartment | EC | gene rule | PMID
Phosphoribosylamine---glycine ligase | ATP + Glycine + 5-Phospho-beta-D-ribosylamine ⇌ ADP + N1-(5-Phospho-D-ribosyl)glycinamide + H+ + Phosphate | cytosol | 6.3.4.13 | k141_62_130 | -
Phosphoribosylformylglycinamidine cyclo-ligase | ATP + 2-(Formamido)-N1-(5-phospho-D-ribosyl)acetamidine → ADP + 5-amino-1-(5-phospho-D-ribosyl)imidazole + Phosphate + H+ | cytosol | 6.3.3.1 | k141_62_129 | -
Phosphoribosylaminoimidazole carboxylase  ATP dependent | 5-amino-1-(5-phospho-D-ribosyl)imidazole + ATP + CO2 + H2O → 5-amino-1-(5-phospho-D-ribosyl)imidazole-4-carboxylate + ADP + 2 H+ + Phosphate | cytosol | - | k141_62_136 and k141_62_137 | -

Genes: k141_62_136, k141_62_137, k141_62_130, k141_62_129

Subsystem: Purine metabolism (De novo)